bin62.mdl (vicru93/Community-scale-metabolic-modelling-in-AD): genome-scale metabolic model of an organism or community that the file does not name
File bin62.mdl.xml in the GitHub repository vicru93/Community-scale-metabolic-modelling-in-AD.

The model has 939 reactions, 912 metabolites and 977 genes. Metabolites by compartment: cytosol 795, extracellular space 117.
The model file names no subsystems; reactions are grouped by the subsystem or pathway that their identifiers have in BiGG, VMH, KEGG or MetaCyc, so a group may be only a fragment of its pathway.

Subsystems (reactions, genes):
- Exchange and demand reactions: 119, 0
- Reactions with no subsystem: 79, 155
- Glycerophospholipid metabolism: 66, 12
- Transport: 64, 136
- Purine metabolism: 57, 56
- Pyrimidine metabolism: 51, 54
- Fatty acid biosynthesis: 32, 14
- Transport, Inner Membrane: 26, 77
- Glycine, serine and threonine metabolism: 21, 48
- Porphyrin and chlorophyll metabolism: 18, 10
- Arginine and proline metabolism: 15, 17
- Histidine metabolism: 14, 26
- Alanine, aspartate and glutamate metabolism: 14, 39
- Glycolysis / Gluconeogenesis: 13, 34
- Fatty acid elongation: 12, 6
- Nicotinate and nicotinamide metabolism: 12, 15
- Ubiquinone and other terpenoid-quinone biosynthesis: 12, 10
- Lipopolysaccharide biosynthesis: 12, 4
- Pantothenate and CoA biosynthesis: 11, 16
- Cysteine and methionine metabolism: 11, 17
- Lysine biosynthesis: 11, 24
- Fatty Acid Degradation: 10, 8
- Pentose phosphate pathway: 10, 26
- Transport, extracellular: 9, 12
- Terpenoid backbone biosynthesis: 9, 12
- Inorganic Ion Transport and Metabolism: 9, 28
- One carbon pool by folate: 9, 13
- Cell Envelope Biosynthesis: 8, 9
- Valine, leucine and isoleucine degradation: 8, 14
- Amino sugar and nucleotide sugar metabolism: 8, 11
- Phenylalanine, tyrosine and tryptophan biosynthesis: 8, 5
- Pyruvate metabolism: 8, 17
- Murein Recycling: 7, 14
- Cofactor and Prosthetic Group Biosynthesis: 7, 3
- Transport, Outer Membrane Porin: 7, 0
- Peptidoglycan biosynthesis: 6, 14
- Valine, leucine and isoleucine biosynthesis: 6, 4
- Citrate cycle (TCA cycle): 5, 24
- molybdenum cofactor biosynthesis: 5, 17
- Vitamin B6 metabolism: 5, 4
- Fructose and mannose metabolism: 4, 10
- Methane metabolism: 4, 8
- Galactose metabolism: 4, 2
- Oxidative Phosphorylation: 4, 7
- biotin biosynthesis I: 4, 5
- Glyoxylate and dicarboxylate metabolism: 3, 8
- Nitrogen metabolism: 3, 4
- Phenylalanine metabolism: 3, 13
- Lysine degradation: 3, 7
- Citric Acid Cycle: 3, 12
- D-Glutamine and D-glutamate metabolism: 3, 8
- Glutathione metabolism: 3, 5
- Propanoate metabolism: 3, 5
- superpathway of chorismate metabolism: 3, 0
- Benzoate degradation: 2, 7
- Amino Acid Metabolism: 2, 2
- Pentose and glucuronate interconversions: 2, 6
- Alternate Carbon Metabolism: 2, 2
- Cysteine Metabolism: 2, 2
- Riboflavin metabolism: 2, 1
- Carbon fixation in photosynthetic organisms: 2, 10
- Lipoic acid metabolism: 2, 4
- Murein Biosynthesis: 2, 4
- Biotin metabolism: 2, 1
- D-Alanine metabolism: 2, 8
- Thiamine metabolism: 2, 6
- Transport, Nuclear: 2, 4
- aerobic respiration I (cytochrome c): 2, 7
- Sulfur metabolism: 2, 3
- Glycerolipid metabolism: 2, 5
- Transport, Mitochondrial: 2, 5
- Butanoate metabolism: 2, 6
- Nucleotide Salvage Pathway: 2, 2
- Taurine and hypotaurine metabolism: 1, 2
- Starch and sucrose metabolism: 1, 4
- Folate biosynthesis: 1, 1
- L-lysine biosynthesis I: 1, 6
- Teichoic acid biosynthesis: 1, 2
- Streptomycin biosynthesis: 1, 2
- superoxide radicals degradation: 1, 2
- Oxidoreduction of electron transfer metabolites: 1, 2
- rubber biosynthesis: 1, 2
- Lipids: 1, 2
- Tyrosine metabolism: 1, 4
- Synthesis and degradation of ketone bodies: 1, 4
- ophiobolin F biosynthesis: 1, 2
- enterobacterial common antigen biosynthesis: 1, 4
- Quinone Biosynthesis: 1, 2
- Selenocompound metabolism: 1, 1
- pyruvate fermentation to hexanol (engineered): 1, 2
- Carbon fixation pathways in prokaryotes: 1, 6
- 9-decynoate biosynthesis: 1, 4
- muropeptide degradation: 1, 2
- sedoheptulose bisphosphate bypass: 1, 2
- pyruvate fermentation to acetate and lactate I: 1, 4
- S-methyl-5'-thioadenosine degradation III: 1, 1
- bis(tungstenpterin) cofactor biosynthesis: 1, 2
- ATP biosynthesis: 1, 26
- L-lysine degradation V: 1, 2
- ARG transport: 1, 6
- methylerythritol phosphate pathway I: 1, 2
- thioredoxin pathway: 1, 4
- thiazole biosynthesis I (facultative anaerobic bacteria): 1, 2
- glycogen degradation I: 1, 2
- thiazole component of thiamine diphosphate biosynthesis I: 1, 8
- Tryptophan metabolism: 1, 0
- aminopropanol phosphate biosynthesis II: 1, 0
- Transport, Vacuolar: 1, 0
- L-lysine degradation VII: 1, 0
- superpathway of (Kdo)2-lipid A biosynthesis: 1, 0
- Methionine Metabolism: 1, 0
- Valine, leucine, and isoleucine metabolism: 1, 0
- Fatty acid synthesis: 1, 0

Biomass reaction GramNegativeBiomass: 0.0121667 DNA + 0.544167 Protein + 0.191167 mRNA + 0.00160004 CoA + 0.00160004 ACP + 0.00160004 NAD + 0.00160004 NADP + 0.00160004 K+ + 0.00160004 Mg + 0.00160004 fe3 + 0.00160004 Ca2+ + 0.00160004 Cl- + 0.00160004 Co2+ + 0.00160004 Cu2+ + 0.00160004 FAD + 0.00160004 Fe2+ + 0.00160004 Mn2+ + 0.00160004 Sulfate + 0.00160004 Zn2+ + 0.00160004 Pyridoxal phosphate + 0.00160004 Riboflavin + 0.00160004 S-Adenosyl-L-methionine + 0.00160004 10-Formyltetrahydrofolate + 0.00160004 Tetrahydrofolate + 0.00160004 5-Methyltetrahydrofolate + 0.00160004 GSH + 0.00160004 Heme + 0.00160004 Siroheme + 0.00160004 Spermidine + 0.00160004 Putrescine + 0.00160004 TPP + 0.00160004 Ubiquinone-8 + 0.00160004 2-Demethylmenaquinone 8 + 0.00160004 Menaquinone 8 + 0.00160004 Calomide + 0.0248035 Stearoylcardiolipin (B. subtilis) + 0.0248035 Phosphatidylglycerol dioctadecanoyl + 0.0248035 phosphatidylethanolamine dioctadecanoyl + 0.0320793 Lauroyl-KDO2-lipid IV(A) + 0.0320793 Bactoprenyl diphosphate + 0.0320793 Peptidoglycan polymer (n subunits) + 40 ATP + 40 H2O => 0.00160004 apo-ACP + 39.9984 Phosphate + 0.00160004 Dimethylbenzimidazole + 0.00160004 Cobinamide + 0.0320793 Peptidoglycan polymer (n-1 subunits) + 40 ADP + 40 H+ + Biomass